Cardiolipin Biosynthesis CL(12:0/12:0/i-21:0/22:0) (SMP0263827)

Organism: Mus musculus
Category: Metabolite Pathway / Metabolic

Description
Cardiolipin (CL) is an important component of the inner mitochondrial membrane where it constitutes about 20% of the total lipid composition. It is essential for the optimal function of numerous enzymes that are involved in mitochondrial energy metabolism (Wikipedia). Cardiolipin biosynthesis occurs mainly in the mitochondria, but there also exists an alternative synthesis route for CDP-diacylglycerol that takes place in the endoplasmic reticulum. This second route may supplement this pathway. All membrane-localized enzymes are coloured dark green in the image. First, dihydroxyacetone phosphate (or glycerone phosphate) from glycolysis is used by the cytosolic enzyme glycerol-3-phosphate dehydrogenase [NAD(+)] to synthesize sn-glycerol 3-phosphate. Second, the mitochondrial outer membrane enzyme glycerol-3-phosphate acyltransferase esterifies an acyl-group to the sn-1 position of sn-glycerol 3-phosphate to form 1-acyl-sn-glycerol 3-phosphate (lysophosphatidic acid or LPA). Third, the enzyme 1-acyl-sn-glycerol-3-phosphate acyltransferase converts LPA into phosphatidic acid (PA or 1,2-diacyl-sn-glycerol 3-phosphate) by esterifying an acyl-group to the sn-2 position of the glycerol backbone. PA is then transferred to the inner mitochondrial membrane to continue cardiolipin synthesis. Fourth, magnesium-dependent phosphatidate cytidylyltransferase catalyzes the conversion of PA into CDP-diacylglycerol. Fifth, CDP-diacylglycerol--glycerol-3-phosphate 3-phosphatidyltransferase synthesizes phosphatidylglycerophosphate (PGP). Sixth, phosphatidylglycerophosphatase and protein-tyrosine phosphatase dephosphorylates PGP to form phosphatidylglycerol (PG). Last, cardiolipin synthase catalyzes the synthesis of cardiolipin by transferring a phosphatidyl group from a second CDP-diacylglycerol to PG. It requires a divalent metal cation cofactor.

References
PMID 3027100, PMID 3755721, PMID 3015943, PMID 1721057, PMID 16682971, PMID 16141072